# Flagellar assembly - Halomonas sp. KO116
KEGG pathway hak02040
Organism: Halomonas sp. KO116 (Prokaryotes > Bacteria > other Gammaproteobacteria > Halomonas)
The steps and any description are KEGG's general ones. This genome's genes are matched to them by orthology.
Class: Cellular Processes > Cell motility

[Genes]
  KO116_00883: hypothetical protein [K02406]
